dTDP-D-desosamine biosynthesis in an organism or community that the file does not name
Subsystem of GCA_000020225.1 (dienerlab/2026_strain_course), a genome-scale metabolic model of an organism or community that the file does not name. It holds 3 reactions and 2 genes.

1. dTTP:alpha-D-glucose-1-phosphate thymidylyltransferase (rxn01675_c0), EC 2.7.7.24
   Glucose-1-phosphate + TTP ⇌ PPi + dTDPglucose  (cytosol)
   Genes: CP001071_1_209

2. dTDPglucose 4,6-hydro-lyase (rxn01997_c0), EC 4.2.1.46
   dTDPglucose → H2O + dTDP-4-oxo-6-deoxy-D-glucose  (cytosol)
   Genes: CP001071_1_210

3. dTDP-4-amino-4,6-dideoxy-D-galactose:2-oxoglutarate aminotransferase (rxn03066_c0), EC 2.6.1.59
   2-Oxoglutarate + dTDP-4-amino-4,6-dideoxy-D-galactose ⇌ L-Glutamate + dTDP-4-oxo-6-deoxy-D-glucose  (cytosol)

Genes: CP001071_1_209, CP001071_1_210